32022.895 (emmamglass/Bacterial_Pathogens_GENRE_Database): Lipopolysaccharide biosynthesis
Organism: Campylobacter jejuni subsp. jejuni
21 reactions and 26 genes.
The model file names no subsystems; reactions are grouped by the subsystem or pathway that their identifiers have in BiGG, VMH, KEGG or MetaCyc, so a group may be only a fragment of its pathway.
The model names genes by KEGG entries, such as cjy:QZ67_01226. These are probably homologs, not this organism's own genes.

1. sedoheptulose 7-phosphate isomerase (rxn13947_c), EC 5.3.1.28
   Sedoheptulose7-phosphate <-> D-Glycero-D-manno-heptose7-phosphate  (cytosol)
   Genes: cjy:QZ67_01226 or cjz:M635_02845

2. D-glycero-D-manno-heptose 7-phosphate kinase (rxn13941_c), EC 2.7.1.167
   ATP + D-Glycero-D-manno-heptose7-phosphate <-> ADP + H+ + D-Glycero-D-manno-heptose1-7-bisphosphate  (cytosol)
   Genes: cju:C8J_1096

3. D-Glycero-Beta-D-Manno-Heptose 1,7-Bisphosphate 7-Phosphohydrolase (rxn03919_c), EC 3.1.3.82
   D-Glycero-D-manno-heptose1-7-bisphosphate + H2O <-> D-Glycero-D-manno-heptose1-phosphate + Phosphate  (cytosol)
   Genes: cjp:A911_05580 or cjz:M635_02805

4. D-glycero-D-manno-hepose 1-phosphate adenyltransferase (rxn13940_c), EC 2.7.7.70
   ATP + D-Glycero-D-manno-heptose1-phosphate -> PPi + ADP-D-glycero-D-manno-heptose  (cytosol)
   Genes: cju:C8J_1096

5. ADP-D-glycero-D-manno-heptose 6-epimerase (rxn03511_c), EC 5.1.3.20
   ADP-D-glycero-D-manno-heptose <-> ADP-L-glycero-D-manno-heptose  (cytosol)
   Genes: cjp:A911_05575

6. D-glycero-alpha-D-manno-heptose 7-phosphate aldose-ketose-isomerase (rxn16611_c), EC 5.3.1.28
   Sedoheptulose7-phosphate <-> (5R)-5-[(1R)-1-hydroxy-2-(phosphonatooxy)ethyl]-alpha-D-lyxopyranose  (cytosol)
   Genes: cjy:QZ67_01226 or cjz:M635_02845

7. ATP:D-glycero-alpha-D-manno-heptose 7-phosphate 1-phosphotransferase (rxn16612_c), EC 2.7.1.168
   ATP + (5R)-5-[(1R)-1-hydroxy-2-(phosphonatooxy)ethyl]-alpha-D-lyxopyranose <-> (5R)-5-[(1R)-1-hydroxy-2-(phosphonatooxy)ethyl]-1-O-phosphonato-alpha-D-lyxopyranose + ADP + H+  (cytosol)
   Genes: cjz:M635_02850

8. D-Glycero-Alpha-D-Manno-Heptose 1,7-Bisphosphate 7-Phosphohydrolase (rxn16613_c), EC 3.1.3.83
   (5R)-5-[(1R)-1-hydroxy-2-(phosphonatooxy)ethyl]-1-O-phosphonato-alpha-D-lyxopyranose + H2O <-> 1-O-phosphonato-D-glycero-alpha-D-manno-heptopyranose + Phosphate  (cytosol)
   Genes: cjp:A911_05580 or cjz:M635_02805

9. Gtp:D-Glycero-Alpha-D-Manno-Heptose 1-Phosphate Guanylyltransferase (rxn16614_c), EC 2.7.7.71
   GTP + 1-O-phosphonato-D-glycero-alpha-D-manno-heptopyranose <-> GDP-D-alpha-D-heptose + PPi  (cytosol)
   Genes: cjz:M635_02840

10. Udp-2,3-Diacylglucosamine Pyrophosphatase (rxn20046_c), EC 3.6.1.54
   H2O + UDP-2,3-bis(3-hydroxytetradecanoyl)glucosamine -> 2 H+ + UMP + Lipid X  (cytosol)
   Genes: cjej:N564_00270

11. Udp-2,3-Bis(3-Hydroxytetradecanoyl)Glucosamine:2,3-Bis-(3-Hydroxytetradecanoyl)-Alpha-D-Glucosaminyl-1-Phosphate 2,3-Bis(3-Hydroxytetradecanoyl)-Glucosaminyltransferase (rxn03159_c), EC 2.4.1.182
   UDP-2,3-bis(3-hydroxytetradecanoyl)glucosamine + Lipid X <-> Lipid A disaccharide + UDP  (cytosol)
   Genes: bacc:BRDCF_p905 or cju:C8J_0264 or cje:Cj0288c

12. Lipid-A 4'-Kinase (rxn27286_c), EC 2.7.1.130
   ATP + Lipid A disaccharide <-> ADP + H+ + Lipid IV(A)  (cytosol)
   Genes: cje:Cj0811

13. Cmp-3-Deoxy-D-Manno-Oct-2-Ulosonate:Lipid Iva 3-Deoxy-D-Manno-Oct-2-Ulosonate Transferase (rxn03182_c), EC 2.4.99.12
   Lipid IV(A) + CMP-KDO <-> KDO-lipid IV(A) + CMP + H+  (cytosol)
   Genes: hor:Hore_18890 or ntn:D5366_02860 or cjj:CJJ81176_0730 or hhl:Halha_2401

14. Cmp-3-Deoxy-D-Manno-Oct-2-Ulosonate:(Kdo)-Lipid Iva 3-Deoxy-D-Manno-Oct-2-Ulosonate Transferase (rxn03439_c), EC 2.4.99.13
   CMP-KDO + KDO-lipid IV(A) <-> kdo2-lipid iva + CMP + H+  (cytosol)
   Genes: hor:Hore_18890 or ntn:D5366_02860 or cjj:CJJ81176_0730 or hhl:Halha_2401

15. LAUROYLACYLTRAN-RXN (rxn20026_c), EC 2.3.1.-, 2.3.1.241
   kdo2-lipid iva + Dodecanoyl-ACP <-> Lauroyl-KDO2-lipid IV(A) + ACP  (cytosol)
   Genes: cjw:PJ18_05625

16. (3R)-3-Hydroxymyristoyl-[Acyl-Carrier Protein]:Udp-3-O-[(3R)-3-Hydroxymyristoyl]-Alpha-D-Glucosamine N-Acetyltransferase (rxn06723_c), EC 2.3.1.191
   UDP-2,3-bis(3-hydroxytetradecanoyl)glucosamine + ACP <-> UDP-3-O-(beta-hydroxymyristoyl)-D-glucosamine + HMA  (cytosol)
   Genes: cjy:QZ67_00590

17. LpxC deacetylase (rxn31098_c), EC 3.5.1.108
   H2O + UDP-3-O-(beta-hydroxymyristoyl)-N-acetylglucosamine <-> Acetate + UDP-3-O-(beta-hydroxymyristoyl)-D-glucosamine  (cytosol)
   Genes: bhp:BHAMNSH16_10135 or cjp:A911_00635

18. (R)-3-Hydroxytetradecanoly-[Acyl-Carrier-Protein]:Udp-N-Acetyl-Glucosamine 3-O-(3-Hydroxytetradecanoyl)Transferase (rxn06729_c), EC 2.3.1.129
   UDP-N-acetylglucosamine + H+ + HMA <-> UDP-3-O-(beta-hydroxymyristoyl)-N-acetylglucosamine + ACP  (cytosol)
   Genes: cjj:CJJ81176_0301 or bdz:DOM22_13965

19. 2-Dehydro-3-deoxy-D-octonate-8-phosphate (rxn32365_c), EC 2.5.1.55, 4.1.2.16
   D-Arabinose5-phosphate + H2O + Phosphoenolpyruvate -> Phosphate + 3-Deoxy-D-manno-octulosonate8-phosphate  (cytosol)
   Genes: cjn:ICDCCJ07001_351

20. 3-Deoxy-Manno-Octulosonate-8-Phosphatase (rxn32076_c), EC 3.1.3.45
   3-Deoxy-D-manno-octulosonate8-phosphate + H2O -> KDO + Phosphate  (cytosol)
   Genes: cje:Cj0647

21. CTP:3-deoxy-D-manno-octulosonate cytidylyltransferase (rxn02405_c), EC 2.7.7.38
   CTP + KDO -> CMP-KDO + PPi + H+  (cytosol)
   Genes: cjs:CJS3_0861